No description (dengxiao01/model_contorl): CMP-8-amino-3,8-dideoxy-D-manno-octulosonate biosynthesis
Organism: Shewanella oneidensis MR-1
3 reactions and 3 genes.
The model file names no subsystems; reactions are grouped by the subsystem or pathway that their identifiers have in BiGG, VMH, KEGG or MetaCyc, so a group may be only a fragment of its pathway.

- 3,8-dideoxy-8-oxo-alpha-D-manno-octulosonate + L-glutamate <=> 8-amino-3,8-dideoxy-alpha-D-manno-octulosonate + 2-oxoglutarate in the generic compartment 1. mnxr114692 (EC 2.6.1.109), encoded by kdnA;SO_2476.
- CTP + 8-amino-3,8-dideoxy-alpha-D-manno-octulosonate <=> diphosphate + CMP-8-amino-3,8-dideoxy-alpha-D-manno-oct-2-ulosonate in the generic compartment 1. mnxr120349 (EC 2.7.7.90), encoded by kdsB;SO_2478.
- 3,8-dideoxy-8-oxo-alpha-D-manno-octulosonate + H2O2 <=> 3-deoxy-alpha-D-manno-oct-2-ulosonate + O2 in the generic compartment 1. mnxr120347 (EC 1.1.3.48), encoded by kdnB;SO_2477.

Genes: kdnA;SO_2476, kdnB;SO_2477, kdsB;SO_2478